AGORA2 Corynebacteriumruchotii ATCC 33806: Purine synthesis
Organism: Corynebacteriumruchotii ATCC 33806
12 reactions and 13 genes.
Reactions are grouped by the subsystem they have in other AGORA2 strains.

reaction | equation | compartment | EC | gene rule | PMID
adenylsuccinate lyase | N6-(1,2-Dicarboxyethyl)-AMP <-> AMP + Fumarate | cytoplasm | 4.3.2.2 | CORMATOL_RS09195 | -
adenylosuccinate lyase | (S)-2-[5-Amino-1-(5-phospho-D-ribosyl)imidazole-4-carboxamido]succinate <-> 5-Amino-1-(5-Phospho-D-ribosyl)imidazole-4-carboxamide + Fumarate | cytoplasm | 4.3.2.2 | CORMATOL_RS09195 | -
Phosphoribosylaminoimidazolecarboxamide Formyltransferase | 10-Formyltetrahydrofolate + 5-Amino-1-(5-Phospho-D-ribosyl)imidazole-4-carboxamide <-> 5-Formamido-1-(5-phospho-D-ribosyl)imidazole-4-carboxamide + 5,6,7,8-Tetrahydrofolate | cytoplasm | 2.1.2.3 | CORMATOL_RS12960 and CORMATOL_RS12960 | -
IMP Cyclohydrolase | Water + IMP <-> 5-Formamido-1-(5-phospho-D-ribosyl)imidazole-4-carboxamide | cytoplasm | 2.1.2.3, 3.5.4.10 | CORMATOL_RS12960 and CORMATOL_RS12960 | -
Glutamine Phosphoribosyldiphosphate Amidotransferase | L-glutamine + Water + 5-Phospho-alpha-D-ribose 1-diphosphate -> L-glutamate + Diphosphate + 5-Phospho-beta-D-ribosylamine | cytoplasm | 2.4.2.14 | CORMATOL_RS09240 | -
phosphoribosylglycinamide synthetase | ATP + Glycine + 5-Phospho-beta-D-ribosylamine -> ADP + N1-(5-Phospho-D-ribosyl)glycinamide + proton + hydrogenphosphate | cytoplasm | 6.3.4.13 | CORMATOL_RS09170 | -
phosphoribosylglycinamide formyltransferase, irreversible | 10-Formyltetrahydrofolate + N1-(5-Phospho-D-ribosyl)glycinamide -> N2-Formyl-N1-(5-phospho-D-ribosyl)glycinamide + proton + 5,6,7,8-Tetrahydrofolate | cytoplasm | 2.1.2.2 | CORMATOL_RS12965 | -
Phosphoribosylformylglycinamidine Synthase | ATP + N2-Formyl-N1-(5-phospho-D-ribosyl)glycinamide + L-glutamine + Water -> ADP + 2-(Formamido)-N1-(5-phospho-D-ribosyl)acetamidine + L-glutamate + proton + hydrogenphosphate | cytoplasm | 6.3.5.3 | CORMATOL_RS09220 and CORMATOL_RS09215 and CORMATOL_RS09225 | -
phosphoribosylaminoimidazole synthase | ATP + 2-(Formamido)-N1-(5-phospho-D-ribosyl)acetamidine -> ADP + 5-amino-1-(5-phospho-D-ribosyl)imidazole + 2 proton + hydrogenphosphate | cytoplasm | 6.3.3.1 | CORMATOL_RS09245 | -
Phosphoribosylaminoimidazole carboxylase | 5-amino-1-(5-phospho-D-ribosyl)imidazole + ATP + Bicarbonate -> 5-amino-1-(5-phospho-D-ribosyl)imidazole-4-carboxylate + ADP + proton + hydrogenphosphate | cytoplasm | 4.1.1.21 | CORMATOL_RS02595 and CORMATOL_RS02600 | -
phosphoribosylaminoimidazolesuccinocarboxamide synthase | 5-amino-1-(5-phospho-D-ribosyl)imidazole-4-carboxylate + L-aspartate + ATP -> (S)-2-[5-Amino-1-(5-phospho-D-ribosyl)imidazole-4-carboxamido]succinate + ADP + proton + hydrogenphosphate | cytoplasm | 6.3.2.6 | CORMATOL_RS09200 | -
GAR transformylase-T | ATP + Formate + N1-(5-Phospho-D-ribosyl)glycinamide -> ADP + N2-Formyl-N1-(5-phospho-D-ribosyl)glycinamide + proton + hydrogenphosphate | cytoplasm | 2.1.2.- | CORMATOL_RS10855 | -

Genes: CORMATOL_RS09195, CORMATOL_RS12960, CORMATOL_RS02595, CORMATOL_RS02600, CORMATOL_RS12965, CORMATOL_RS10855, CORMATOL_RS09240, CORMATOL_RS09170, CORMATOL_RS09245, CORMATOL_RS09200, CORMATOL_RS09220, CORMATOL_RS09215, CORMATOL_RS09225